One subsystem of AGORA2 Escherichia coli 536, a genome-scale metabolic model of Escherichia coli 536, version 2.01: 3 reactions and 7 genes.

1. 3-Sulfoalanine Carboxy-Lyase, EC 4.1.1.15, 4.1.1.29
   L-cysteate(1-) + H+ → CO2 + Taurine  (cytosol)
   Genes: WP_000978670.1 or WP_001295380.1

2. L-arginine:taurine amidinotransferase
   L-arginine + Taurine ⇌ Ornithine + Taurocyamine  (cytosol)
   Genes: ECP_RS21185 or ECP_RS00045 or ECP_RS12630 or ECP_RS04225

3. Hypotaurine:NAD+ Oxidoreductase
   H2O + Hypotaurine + NAD+ ⇌ H+ + NADH + Taurine  (cytosol)
   Genes: WP_000160799.1

Genes: WP_000978670.1, WP_001295380.1, ECP_RS21185, ECP_RS00045, ECP_RS12630, ECP_RS04225, WP_000160799.1

Subsystem: Taurine and hypotaurine metabolism